Pathway: Folate transport and metabolism - Salmonella enterica subsp. enterica serovar Paratyphi B
KEGG pathway spq04981
Organism: Salmonella enterica subsp. enterica serovar Paratyphi B (Prokaryotes > Bacteria > Enterobacteria > Salmonella)
Projected from a reference pathway through KEGG orthologs, so not all of it need apply to this organism.
Class: Organismal Systems > Digestive system

## Genes
- SPAB_03815: hypothetical protein [K01934; EC 6.3.3.2]
- SPAB_00112: hypothetical protein [K00287; EC 1.5.1.3]
- SPAB_00375: hypothetical protein [K00600; EC 2.1.2.1]
- SPAB_03733: hypothetical protein [K00560; EC 2.1.1.45]
- SPAB_05182: hypothetical protein [K00548; EC 2.1.1.13]
